Streptomycin biosynthesis in an organism or community that the file does not name
Subsystem of bh_ungapfilled_model (hariszaf/metabolic_toy_model), a genome-scale metabolic model of an organism or community that the file does not name. It holds 5 reactions and 6 genes.
The model file names no subsystems; reactions are grouped by the subsystem or pathway that their identifiers have in BiGG, VMH, KEGG or MetaCyc, so a group may be only a fragment of its pathway.

- Glucose-1-phosphate + TTP → PPi + dTDPglucose in the cytosol. dTTP:alpha-D-glucose-1-phosphate thymidylyltransferase (EC 2.7.7.24), encoded by fig.6666666.990220.peg.3311.
- dTDPglucose → H2O + dTDP-4-oxo-6-deoxy-D-glucose in the cytosol. dTDPglucose 4,6-hydro-lyase (EC 4.2.1.46), encoded by fig.6666666.990220.peg.3312.
- H2O + Inositol 3-phosphate → Phosphate + L-Inositol in the cytosol. 1D-myo-Inositol 3-phosphate phosphohydrolase (EC 3.1.3.25), encoded by fig.6666666.990220.peg.819.
- NAD + L-Inositol ⇌ NADH + H+ + 2-Inosose in the cytosol. myo-Inositol:NAD+ 2-oxidoreductase (EC 1.1.1.18), encoded by fig.6666666.990220.peg.336.
- ATP + D-Glucose → ADP + H+ + D-glucose-6-phosphate in the cytosol. ATP:D-glucose 6-phosphotransferase (EC 2.7.1.1, 2.7.1.2), encoded by fig.6666666.990220.peg.2835 or fig.6666666.990220.peg.2834.

Genes: fig.6666666.990220.peg.3312, fig.6666666.990220.peg.336, fig.6666666.990220.peg.3311, fig.6666666.990220.peg.819, fig.6666666.990220.peg.2835, fig.6666666.990220.peg.2834